One subsystem of Lactobacillus gasseri DSM 14869 (Tjmoutinho/Lactobacillus), a genome-scale metabolic model of Lactobacillus gasseri DSM 14869: 17 reactions and 20 genes.
The model file names no subsystems; reactions are grouped by the subsystem or pathway that their identifiers have in BiGG, VMH, KEGG or MetaCyc, so a group may be only a fragment of its pathway.

- D-Galactonate -> H2O + 2-Dehydro-3-deoxy-D-galactonate in the cytosol. D-Galactonate hydro-lyase (EC 4.2.1.6), encoded by 1380360_._3_._peg_._632 or 1380360_._3_._peg_._632.
- UDP-glucose <-> UDP-galactose in the cytosol. UDPglucose 4-epimerase (EC 5.1.3.2), encoded by 1380360_._3_._peg_._13 or 1380360_._3_._peg_._218.
- UDP-galactose <-> UDP-D-galacto-1,4-furanose in the cytosol. UDP-D-galactopyranose furanomutase (EC 5.4.99.9), encoded by 1380360_._3_._peg_._401.
- UTP + D-Galactose 1-phosphate <-> PPi + UDP-galactose in the cytosol. UTP:alpha-D-galactose-1-phosphate uridylyltransferase (EC 2.7.7.10), encoded by 1380360_._3_._peg_._1636 or 1380360_._3_._peg_._221.
- H2O + Stachyose -> Galactose + Melitose in the cytosol. a-galactosidase (stachyose) (EC 3.2.1.22), encoded by 1380360_._3_._peg_._1236 or 1380360_._3_._peg_._1237 or 1380360_._3_._peg_._1240.
- H2O + Melibiose <-> D-Glucose + Galactose in the cytosol. melibiose galactohydrolase (EC 3.2.1.22), encoded by 1380360_._3_._peg_._1236 or 1380360_._3_._peg_._1237 or 1380360_._3_._peg_._1240.
- ATP + Galactose <-> ADP + H+ + D-Galactose 1-phosphate in the cytosol. ATP:D-galactose 1-phosphotransferase (EC 2.7.1.6), encoded by 1380360_._3_._peg_._220.
- H2O + Melitose -> Sucrose + Galactose in the cytosol. Raffinose galactohydrolase (EC 3.2.1.22), encoded by 1380360_._3_._peg_._1236 or 1380360_._3_._peg_._1237 or 1380360_._3_._peg_._1240.
- H2O + Sucrose -> D-Glucose + D-Fructose in the cytosol. sucrose glucohydrolase (EC 3.2.1.10, 3.2.1.20, 3.2.1.48), encoded by 1380360_._3_._peg_._1277.
- H2O + Lactose-6-phosphate -> beta-D-Glucose + 6-Phospho-D-galactose in the cytosol. Lactose 6-phosphate 6-phosphogalactohydrolase (EC 3.2.1.85), encoded by 1380360_._3_._peg_._993.
- 6-Phospho-D-galactose <-> D-Tagatose 6-phosphate in the cytosol. D-Galactose 6-phosphate ketol-isomerase (EC 5.3.1.26), encoded by 1380360_._3_._peg_._1003 or 1380360_._3_._peg_._1002.
- UTP + D-Tagatose 6-phosphate <-> UDP + H+ + D-Tagatose 1,6-biphosphate in the cytosol. UTP:D-Tagatose 6-phosphate 1-phosphotransferase (EC 2.7.1.11), encoded by 1380360_._3_._peg_._1542 or 1380360_._3_._peg_._1543.
- CTP + D-Tagatose 6-phosphate <-> H+ + CDP + D-Tagatose 1,6-biphosphate in the cytosol. CTP:D-Tagatose 6-phosphate 1-phosphotransferase (EC 2.7.1.11), encoded by 1380360_._3_._peg_._1542 or 1380360_._3_._peg_._1543.
- ATP + D-Tagatose 6-phosphate <-> ADP + H+ + D-Tagatose 1,6-biphosphate in the cytosol. ATP:D-tagatose-6-phosphate 1-phosphotransferase (EC 2.7.1.11, 2.7.1.144, 2.7.1.56), encoded by (1380360_._3_._peg_._1344 and 1380360_._3_._peg_._1681) or 1380360_._3_._peg_._717 or (1380360_._3_._peg_._1542 or 1380360_._3_._peg_._1543) or 1380360_._3_._peg_._220.
- ITP + D-Tagatose 6-phosphate <-> H+ + IDP + D-Tagatose 1,6-biphosphate in the cytosol. ITP:D-Tagatose 6-phosphate 1-phosphotransferase (EC 2.7.1.11), encoded by 1380360_._3_._peg_._1542 or 1380360_._3_._peg_._1543.
- D-Tagatose 1,6-biphosphate <-> Glycerone-phosphate + Glyceraldehyde3-phosphate in the cytosol. D-tagatose 1,6-bisphosphate D-glyceraldehyde-3-phosphate-lyase (glycerone-phosphate-forming) (EC 4.1.2.40), encoded by 1380360_._3_._peg_._1347.
- H2O + Manninotriose -> Galactose + Melibiose in the cytosol. rxn03838 (EC 3.2.1.22), encoded by 1380360_._3_._peg_._1236 or 1380360_._3_._peg_._1237 or 1380360_._3_._peg_._1240.

Genes: 1380360_._3_._peg_._1542, 1380360_._3_._peg_._1543, 1380360_._3_._peg_._1344, 1380360_._3_._peg_._1681, 1380360_._3_._peg_._717, 1380360_._3_._peg_._220, 1380360_._3_._peg_._632, 1380360_._3_._peg_._13, 1380360_._3_._peg_._218, 1380360_._3_._peg_._1347, 1380360_._3_._peg_._1277, 1380360_._3_._peg_._401, 1380360_._3_._peg_._1003, 1380360_._3_._peg_._1002, 1380360_._3_._peg_._1236, 1380360_._3_._peg_._1237, 1380360_._3_._peg_._1240, 1380360_._3_._peg_._1636, 1380360_._3_._peg_._221, 1380360_._3_._peg_._993

Subsystem: Galactose metabolism